Biosynthesis of various siderophores - Streptomyces sp. YIM 121038
KEGG pathway styi00975
Organism: Streptomyces sp. YIM 121038 (Prokaryotes > Bacteria > Actinomycetota > Streptomyces)
Genes are placed on KEGG's reference pathway by orthology. The organism may not use every step.
Class: Metabolism > Biosynthesis of other secondary metabolites

Reactions
* O-Phospho-L-serine => N-[(2S)-2-Amino-2-carboxyethyl]-L-glutamate. O-Phospho-L-serine + L-Glutamate <=> N-[(2S)-2-Amino-2-carboxyethyl]-L-glutamate + Orthophosphate (R11705, EC 2.5.1.140). Catalysed by N-(2-amino-2-carboxyethyl)-L-glutamate synthase: sbnA1 (C9F11_06635).
* Links L-Aspartate 4-semialdehyde and L-2,4-Diaminobutanoate. L-Glutamate + L-Aspartate 4-semialdehyde <=> 2-Oxoglutarate + L-2,4-Diaminobutanoate (R06977, EC 2.6.1.76). Catalysed by diaminobutyrate-2-oxoglutarate transaminase: ectB (C9F11_10500), dat2 (C9F11_29840).
* Cadaverine + FADH2 + Oxygen <=> N-Hydroxycadaverine + FAD + H2O (R13598, EC 1.14.13.-). Catalysed by putrescine/cadaverine/1,3-diaminopropane N-hydroxylase: iucD (C9F11_11315).
* N-Hydroxycadaverine + Succinyl-CoA <=> N1-Hydroxy-N1-succinylcadaverine + CoA (R13599, EC 2.3.1.-). Catalysed by hydroxycadaverine acyltransferase: aacA4 (C9F11_15415).

Other genes on the map
* ddc2 (C9F11_15410): (GenBank) L-2,4-diaminobutyrate decarboxylase [K28682; EC 4.1.1.18]
